Cardiolipin Biosynthesis CL(14:0/14:0/18:1(9Z)/20:0) (PW008236)

Organism: Saccharomyces cerevisiae S288C
Source: YMDB

Reactions of these enzymes among the pathway's metabolites
1. PA(14:0/14:0) + hydron + Cytidine triphosphate => Pyrophosphate + CDP-DG(14:0/14:0); enzyme: Phosphatidate cytidylyltransferase (CDS1), Phosphatidate cytidylyltransferase, mitochondrial (TAM41)
2. CDP-DG(14:0/14:0) + Glycerol 3-phosphate => PGP(14:0/14:0) + hydron + Cytidine monophosphate; enzyme: CDP-diacylglycerol--glycerol-3-phosphate 3-phosphatidyltransferase (PGS1)
3. PGP(14:0/14:0) + water => phosphate + PG(14:0/14:0); enzyme: Phosphatidylglycerophosphatase GEP4, mitochondrial (GEP4)
4. PG(14:0/14:0) + CDP-DG(18:1(9Z)/20:0) => Cytidine monophosphate + Hydrogen Ion + CL(14:0/14:0/18:1(9Z)/20:0); enzyme: Cardiolipin synthase (CRD1)
5. CL(14:0/14:0/18:1(9Z)/20:0) => 1-MLCL(0:0/14:0/14:0/18:1(9Z)); enzyme: Cld1p (N1P9W4)
6. 2-MLCL(14:0/14:0/18:1(9Z)/0:0) => CL(14:0/14:0/18:1(9Z)/20:0); enzyme: Taz1p (N1NWI7)

Proteins
Probable 1-acyl-sn-glycerol-3-phosphate acyltransferase (SLC1, YDL052C, P33333); Glycerol-3-phosphate O-acyltransferase 1 (GPT1, YBL011W, P32784); Glycerol-3-phosphate O-acyltransferase 2 (GPT2, YKR067W, P36148); Lysophospholipid acyltransferase (ALE1, YOR175C, Q08548); CDP-diacylglycerol--glycerol-3-phosphate 3-phosphatidyltransferase (PGS1, YCL004W, P25578); Phosphatidate cytidylyltransferase (CDS1, YBR029C, P38221); Cardiolipin synthase (CRD1, YDL142C, Q07560); Lipase 5 (TGL5, YOR081C, Q12043); Lipase 4 (TGL4, YKR089C, P36165); Phosphatidylglycerophosphatase GEP4, mitochondrial (GEP4, YHR100C, P38812); Taz1p (N1NWI7); Cld1p (N1P9W4); Mitochondrial distribution and morphology protein 35 (MDM35, YKL053C-A, O60200); Mitochondrial distribution and morphology protein 10 (MDM10, YAL010C, P18409); Maintenance of mitochondrial morphology protein 1 (MMM1, YLL006W, P41800); Mitochondrial distribution and morphology protein 34 (MDM34, YGL219C, P53083); Phosphatidate cytidylyltransferase, mitochondrial (TAM41, YGR046W, P53230); Protein UPS1, mitochondrial (UPS1, YLR193C, Q05776); Lysophosphatidic acid:oleoyl-CoA acyltransferase 1 (LOA1, YPR139C, Q06508); Mitochondrial distribution and morphology protein 12 (MDM12, YOL009C, Q92328)

Metabolites
Coenzyme A; Glycerol 3-phosphate; Pyrophosphate; LPA(16:0/0:0); Cytidine triphosphate; Palmityl-CoA; Dihydroxyacetone phosphate; Cytidine monophosphate; NADPH; NADP; hexadec-2-enoyl-CoA; palmitoyl-CoA; hydron; water; phosphate; PA(16:0/16:1(9Z)); CL(14:0/14:0/18:1(9Z)/20:0); 1-MLCL(0:0/14:0/14:0/18:1(9Z)); 2-MLCL(14:0/14:0/18:1(9Z)/0:0); CDP-DG(14:0/14:0); CDP-DG(18:1(9Z)/20:0); PA(14:0/14:0); PG(14:0/14:0); Glycerone phosphate; PGP(14:0/14:0)